metaCycRxns (SysBioChalmers/RAVEN): glucosinolate biosynthesis from hexahomomethionine
Organism: an organism or community that the file does not name
10 reactions.

reaction | equation | compartment | EC | gene rule | PMID
RXNQT-4313: hexahomomethionine,NADPH:oxygen oxidoreductase (N-hydroxylating,decarboxylating) | Hexahomomethionine + 2 O2 + 2 Red-NADPH-Hemoprotein-Reductases -> CO2 + 9-Methylthiononanaldoxime + 2 Flavin + 3 H2O | several | 1.14.14.42 | - | -
RXN-11419 | 9-Methylthiononanaldoxime + O2 + Red-NADPH-Hemoprotein-Reductases -> 1-(methylsulfanyl)-9-aci-nitrononane + Flavin + H2O | several | - | - | -
RXN-11427 | 1-(methylsulfanyl)-9-aci-nitrononane + GSH -> (E)-1-(glutathion-S-yl)-N-hydroxy-omega-(methylsulfanyl)nonan-1-imine + H2O | several | - | - | -
RXN-11435 | (E)-1-(glutathion-S-yl)-N-hydroxy-omega-(methylsulfanyl)nonan-1-imine + H2O -> (E)-1-(L-cysteinylglycin-S-yl)-N-hydroxy-omega-(methylsulfanyl)nonan-1-imine + L-Glutamate | several | 3.4.19.16 | - | -
RXN-11443 | (E)-1-(L-cysteinylglycin-S-yl)-N-hydroxy-omega-(methylsulfanyl)nonan-1-imine + H2O -> L-Serylglycine + (Z)-N-hydroxy-9-(methylsulfanyl)nonimidothioate | several | - | - | 19483696
RXNQT-4328 | UDP-glucose + (Z)-N-hydroxy-9-(methylsulfanyl)nonimidothioate -> 8-(methylsulfanyl)octyl-desulfoglucosinolate + H+ + UDP | several | 2.4.1.195 | - | -
RXNQT-4333 | 8-(methylsulfanyl)octyl-desulfoglucosinolate + 3-phosphoadenylylsulfate -> Adenosine 3-5-bisphosphate + 8-Methylthiooctyl glucosinolate + H+ | several | 2.8.2.38 | - | -
RXNQT-4338 | 8-Methylthiooctyl glucosinolate + NADPH + O2 + H+ -> Glucohirsutin + NADP + H2O | several | 1.14.13.237 | - | -
RXN-19587 | (E)-1-(L-cysteinylglycin-S-yl)-N-hydroxy-omega-(methylsulfanyl)nonan-1-imine + H2O -> (E)-1-(L-cystein-S-yl)-N-hydroxy-omega-(methylsulfanyl)nonan-1-imine + Glycine | several | - | - | -
RXNQT-4323 | (E)-1-(L-cystein-S-yl)-N-hydroxy-omega-(methylsulfanyl)nonan-1-imine + H2O -> NH3 + (Z)-N-hydroxy-9-(methylsulfanyl)nonimidothioate + Pyruvate | several | 4.4.1.13 | - | -